# Metabolic pathways - Tenacibaculum polynesiense (part 3 of 4)
KEGG pathway tpoy01100
Organism: Tenacibaculum polynesiense (Prokaryotes > Bacteria > Bacteroidota > Tenacibaculum)
Projected from a reference pathway through KEGG orthologs, so not all of it need apply to this organism.
Only part of this genome's gene assignments is listed here.

Further reactions:
  Propanoyl-CoA <=> (S)-Methylmalonyl-CoA. ATP + Propanoyl-CoA + HCO3- <=> ADP + Orthophosphate + (S)-Methylmalonyl-CoA (R01859, EC 6.4.1.3). Catalysed by propionyl-CoA carboxylase beta subunit: pccB (T19A14A_3490).
  2-Hydroxymuconate semialdehyde <=> 2-Hydroxymuconate. 2-Hydroxymuconate semialdehyde + NAD+ + H2O <=> 2-Hydroxymuconate + NADH + H+ (R02762, EC 1.2.1.85). Catalysed by aminomuconate-semialdehyde/2-hydroxymuconate-6-semialdehyde dehydrogenase: dmpC (T19A14A_2739).
  2-Hydroxy-5-methyl-cis,cis-muconic semialdehyde <=> 2-Hydroxy-5-methyl-cis,cis-muconate. 2-Hydroxy-5-methyl-cis,cis-muconic semialdehyde + NAD+ + H2O <=> 2-Hydroxy-5-methyl-cis,cis-muconate + NADH + H+ (R05353, EC 1.2.1.85). Catalysed by aminomuconate-semialdehyde/2-hydroxymuconate-6-semialdehyde dehydrogenase: dmpC.
  3-Oxo-OPC8-CoA <=> OPC6-CoA. OPC6-CoA + Acetyl-CoA <=> CoA + 3-Oxo-OPC8-CoA (R07891, EC 2.3.1.16). Catalysed by acetyl-CoA acyltransferase: fadA.
  3-Oxo-OPC6-CoA <=> OPC4-CoA. OPC4-CoA + Acetyl-CoA <=> CoA + 3-Oxo-OPC6-CoA (R07895, EC 2.3.1.16). Catalysed by acetyl-CoA acyltransferase: fadA.
  3-Oxo-OPC4-CoA <=> (+)-7-Isojasmonic acid CoA. (+)-7-Isojasmonic acid CoA + Acetyl-CoA <=> CoA + 3-Oxo-OPC4-CoA (R07899, EC 2.3.1.16). Catalysed by acetyl-CoA acyltransferase: fadA.
  Pyruvate <=> Oxaloacetate. ATP + Pyruvate + HCO3- <=> ADP + Orthophosphate + Oxaloacetate (R00344, EC 6.4.1.1). Catalysed by pyruvate carboxylase subunit A: pycA (T19A14A_3491).
  2-Oxoglutarate <=> L-Glutamate. L-Glutamate + NADP+ + H2O <=> 2-Oxoglutarate + Ammonia + NADPH + H+ (R00248, EC 1.4.1.13, 1.4.1.4). Catalysed by glutamate dehydrogenase (NADP+): gdhA (T19A14A_0250); glutamate synthase (NADPH) small chain: gltD (T19A14A_3259).
  GTP <=> Formamidopyrimidine nucleoside triphosphate. GTP + H2O <=> Formamidopyrimidine nucleoside triphosphate (R00428, EC 3.5.4.16). Catalysed by GTP cyclohydrolase IA: folE (T19A14A_0694), folE (T19A14A_1199), folE (T19A14A_3335).
  Formamidopyrimidine nucleoside triphosphate <=> 2,5-Diaminopyrimidine nucleoside triphosphate. Formamidopyrimidine nucleoside triphosphate + H2O <=> 2,5-Diaminopyrimidine nucleoside triphosphate + Formate (R05046, EC 3.5.4.16). Catalysed by GTP cyclohydrolase IA: folE.
  2,5-Diaminopyrimidine nucleoside triphosphate <=> 2,5-Diamino-6-(5'-triphosphoryl-3',4'-trihydroxy-2'-oxopentyl)-amino-4-oxopyrimidine (R05048, EC 3.5.4.16). Catalysed by GTP cyclohydrolase IA: folE.
  2,5-Diamino-6-(5'-triphosphoryl-3',4'-trihydroxy-2'-oxopentyl)-amino-4-oxopyrimidine <=> 7,8-Dihydroneopterin 3'-triphosphate. 7,8-Dihydroneopterin 3'-triphosphate + H2O <=> 2,5-Diamino-6-(5'-triphosphoryl-3',4'-trihydroxy-2'-oxopentyl)-amino-4-oxopyrimidine (R04639, EC 3.5.4.16). Catalysed by GTP cyclohydrolase IA: folE.
  6-(Hydroxymethyl)-7,8-dihydropterin <=> Dihydropteroate. 6-(Hydroxymethyl)-7,8-dihydropterin + 4-Aminobenzoate <=> Dihydropteroate + H2O (R03066, EC 2.5.1.15). Catalysed by dihydropteroate synthase: folP (T19A14A_3039).
  6-Hydroxymethyl-7,8-dihydropterin diphosphate <=> Dihydropteroate. 6-Hydroxymethyl-7,8-dihydropterin diphosphate + 4-Aminobenzoate <=> Diphosphate + Dihydropteroate (R03067, EC 2.5.1.15). Catalysed by dihydropteroate synthase: folP.
  Dihydrofolate <=> Tetrahydrofolate. Tetrahydrofolate + NAD+ <=> Dihydrofolate + NADH + H+ (R00936, EC 1.5.1.3). Catalysed by dihydrofolate reductase: dfrA (T19A14A_3430).
  Dihydrofolate <=> Tetrahydrofolate. Tetrahydrofolate + NADP+ <=> Dihydrofolate + NADPH + H+ (R00939, EC 1.5.1.3). Catalysed by dihydrofolate reductase: dfrA.
  Uroporphyrinogen III <=> Precorrin 2. 2 S-Adenosyl-L-methionine + Uroporphyrinogen III <=> 2 S-Adenosyl-L-homocysteine + Precorrin 2 (R03194, EC 2.1.1.107). Catalysed by uroporphyrin-III C-methyltransferase: cobA (T19A14A_0922).
  15-cis-Phytoene <=> all-trans-Phytofluene. 15-cis-Phytoene + Acceptor <=> all-trans-Phytofluene + Reduced acceptor (R09692, EC 1.3.99.28, 1.3.99.29, 1.3.99.31). Catalysed by phytoene desaturase: T19A14A_0681.
  all-trans-Phytofluene <=> all-trans-zeta-Carotene. all-trans-Phytofluene + Acceptor <=> all-trans-zeta-Carotene + Reduced acceptor (R04787, EC 1.3.99.28, 1.3.99.29, 1.3.99.31). Catalysed by phytoene desaturase: T19A14A_0681.
  all-trans-zeta-Carotene <=> all-trans-Neurosporene. all-trans-zeta-Carotene + Reduced acceptor + Oxygen <=> all-trans-Neurosporene + 2 H2O + Acceptor (R04798, EC 1.3.99.26, 1.3.99.28, 1.3.99.31). Catalysed by phytoene desaturase: T19A14A_0681.
  all-trans-Neurosporene <=> Lycopene. all-trans-Neurosporene + Reduced acceptor + Oxygen <=> Lycopene + Acceptor + 2 H2O (R04800, EC 1.3.99.26, 1.3.99.31). Catalysed by phytoene desaturase: T19A14A_0681.
  Isopentenyl diphosphate <=> Dimethylallyl diphosphate (R01123, EC 5.3.3.2). Catalysed by isopentenyl-diphosphate Delta-isomerase: idi (T19A14A_2508).
  L-Lysine <=> D-Lysine (R00460, EC 5.1.1.10). Catalysed by amino-acid racemase: ygeA (T19A14A_2323).
  L-2-Aminoadipate 6-semialdehyde <=> L-2-Aminoadipate (R13037). Catalysed by L-aminoadipate-semialdehyde dehydrogenase: T19A14A_0122.
  UDP-N-acetyl-alpha-D-glucosamine <=> UDP-3-O-(3-hydroxytetradecanoyl)-N-acetylglucosamine. (3R)-3-Hydroxytetradecanoyl-[acyl-carrier protein] + UDP-N-acetyl-alpha-D-glucosamine <=> Acyl-carrier protein + UDP-3-O-(3-hydroxytetradecanoyl)-N-acetylglucosamine (R04567, EC 2.3.1.129). Catalysed by UDP-N-acetylglucosamine acyltransferase: lpxA (T19A14A_2115).
  UDP-2,3-bis(3-hydroxytetradecanoyl)glucosamine + Lipid X <=> Lipid A disaccharide. UDP-2,3-bis(3-hydroxytetradecanoyl)glucosamine + Lipid X <=> UDP + Lipid A disaccharide (R04606, EC 2.4.1.182). Catalysed by lipid-A-disaccharide synthase: lpxB (T19A14A_0581).
  Lipid A disaccharide <=> 2,3,2'3'-Tetrakis(3-hydroxytetradecanoyl)-D-glucosaminyl-1,6-beta-D-glucosamine 1,4'-bisphosphate. ATP + Lipid A disaccharide <=> ADP + 2,3,2'3'-Tetrakis(3-hydroxytetradecanoyl)-D-glucosaminyl-1,6-beta-D-glucosamine 1,4'-bisphosphate (R04657, EC 2.7.1.130). Catalysed by tetraacyldisaccharide 4'-kinase: lpxK (T19A14A_2784).
  alpha-D-Glucose 6-phosphate <=> beta-D-Glucose 6-phosphate (R02739, EC 5.3.1.9). Catalysed by glucose-6-phosphate isomerase: pgi.
  Malonyl-[acp] methyl ester <=> 3-Ketoglutaryl-[acp] methyl ester. Malonyl-[acp] methyl ester + Malonyl-[acyl-carrier protein] <=> 3-Ketoglutaryl-[acp] methyl ester + CO2 + Acyl-carrier protein (R10115, EC 2.3.1.179). Catalysed by 3-oxoacyl-[acyl-carrier-protein] synthase II: fabF.
  Glutaryl-[acp] methyl ester <=> 3-Ketopimeloyl-[acp] methyl ester. Glutaryl-[acp] methyl ester + Malonyl-[acyl-carrier protein] <=> 3-Ketopimeloyl-[acp] methyl ester + CO2 + Acyl-carrier protein (R10119, EC 2.3.1.179). Catalysed by 3-oxoacyl-[acyl-carrier-protein] synthase II: fabF.
  L-Tyrosine <=> Iminoglycine. L-Tyrosine + S-Adenosyl-L-methionine + Reduced acceptor <=> Iminoglycine + 4-Cresol + 5'-Deoxyadenosine + L-Methionine + Acceptor (R10246, EC 4.1.99.19). Catalysed by 2-iminoacetate synthase: thiH (T19A14A_1093).
  1-Deoxy-D-xylulose 5-phosphate + Iminoglycine + Thiocarboxy-[sulfur-carrier protein] <=> 2-[(2R,5Z)-2-Carboxy-4-methylthiazol-5(2H)-ylidene]ethyl phosphate. 1-Deoxy-D-xylulose 5-phosphate + Iminoglycine + Thiocarboxy-[sulfur-carrier protein] <=> 2-[(2R,5Z)-2-Carboxy-4-methylthiazol-5(2H)-ylidene]ethyl phosphate + Sulfur-carrier protein + 2 H2O (R10247, EC 2.8.1.10). Catalysed by thiazole synthase: thiG (T19A14A_1092).
  Aminoimidazole ribotide <=> 4-Amino-2-methyl-5-(phosphooxymethyl)pyrimidine. Aminoimidazole ribotide + S-Adenosyl-L-methionine <=> 4-Amino-2-methyl-5-(phosphooxymethyl)pyrimidine + 5'-Deoxyadenosine + L-Methionine + Formate + CO (R03472, EC 4.1.99.17). Catalysed by phosphomethylpyrimidine synthase: thiC (T19A14A_1088).
  Thiamin monophosphate <=> Thiamin diphosphate. ATP + Thiamin monophosphate <=> ADP + Thiamin diphosphate (R00617, EC 2.7.4.16). Catalysed by thiamine-monophosphate kinase: thiL (T19A14A_0491).
  L-Cystathionine <=> L-Homocysteine. L-Cystathionine + H2O <=> L-Homocysteine + Ammonia + Pyruvate (R01286, EC 4.4.1.13). Catalysed by cysteine-S-conjugate beta-lyase: T19A14A_1355.
  L-Homocysteine <=> L-Methionine. 5-Methyltetrahydrofolate + L-Homocysteine <=> Tetrahydrofolate + L-Methionine (R00946, EC 2.1.1.13). Catalysed by 5-methyltetrahydrofolate--homocysteine methyltransferase: metHb (T19A14A_0915).
  Cob(II)yrinate a,c diamide <=> Adenosyl cobyrinate a,c diamide. 2 ATP + 2 Cob(II)yrinate a,c diamide + [Reduced NADPH---hemoprotein reductase] <=> 2 Triphosphate + 2 Adenosyl cobyrinate a,c diamide + [Oxidized NADPH---hemoprotein reductase] (R12184, EC 2.5.1.17). Catalysed by cob(I)alamin adenosyltransferase: yvqK (T19A14A_1536).
  5-Carboxy-2-pentenoyl-CoA <=> (3S)-3-Hydroxyadipyl-CoA. 5-Carboxy-2-pentenoyl-CoA + H2O <=> (3S)-3-Hydroxyadipyl-CoA (R06942, EC 4.2.1.17). Catalysed by enoyl-CoA hydratase: echA.
  3-Oxoadipyl-CoA <=> Succinyl-CoA. Succinyl-CoA + Acetyl-CoA <=> CoA + 3-Oxoadipyl-CoA (R00829, EC 2.3.1.16). Catalysed by acetyl-CoA acyltransferase: fadA.
  Coproporphyrin III <=> Fe-coproporphyrin III. Fe-coproporphyrin III + 2 H+ <=> Coproporphyrin III + Fe2+ (R11329, EC 4.99.1.9). Catalysed by protoporphyrin/coproporphyrin ferrochelatase: hemH.
  4-Methyl-2-oxopentanoate + Thiamin diphosphate <=> 3-Methyl-1-hydroxybutyl-ThPP + CO2 (R07601, EC 1.2.4.4). Catalysed by 2-oxoisovalerate dehydrogenase E1 component: T19A14A_1768.
  3-Methyl-1-hydroxybutyl-ThPP + Enzyme N6-(lipoyl)lysine <=> [Dihydrolipoyllysine-residue (2-methylpropanoyl)transferase] S-(3-methylbutanoyl)dihydrolipoyllysine + Thiamin diphosphate (R07602, EC 1.2.4.4). Catalysed by 2-oxoisovalerate dehydrogenase E1 component: T19A14A_1768.
  3-Methylcrotonyl-CoA <=> 3-Methylglutaconyl-CoA. ATP + 3-Methylcrotonyl-CoA + HCO3- <=> ADP + Orthophosphate + 3-Methylglutaconyl-CoA (R04138, EC 6.4.1.4). Catalysed by 3-methylcrotonyl-CoA carboxylase beta subunit: accD (T19A14A_1328).
  Anthraniloyl-CoA <=> 2-Methylquinolin-4-ol. Anthraniloyl-CoA + 2 Malonyl-CoA <=> 2-Methylquinolin-4-ol + 3 CO2 + 3 CoA (R12049, EC 2.3.1.-). Catalysed by acyl carrier protein: acpP (T19A14A_0321).
  Indoleglycerol phosphate <=> Indole. Indoleglycerol phosphate <=> Indole + D-Glyceraldehyde 3-phosphate (R02340, EC 4.2.1.20). Catalysed by tryptophan synthase alpha chain: trpA (T19A14A_3078).
  Pantetheine 4'-phosphate <=> Dephospho-CoA. ATP + Pantetheine 4'-phosphate <=> Diphosphate + Dephospho-CoA (R03035, EC 2.7.7.3). Catalysed by pantetheine-phosphate adenylyltransferase: coaD (T19A14A_2550).
  6-Carboxy-5,6,7,8-tetrahydropterin <=> 7-Carboxy-7-carbaguanine. 6-Carboxy-5,6,7,8-tetrahydropterin <=> 7-Carboxy-7-carbaguanine + Ammonia (R10002, EC 4.3.99.3). Catalysed by 7-carboxy-7-deazaguanine synthase: queE (T19A14A_2532).
  Acetate <=> Acetyl-CoA. ATP + Acetate + CoA <=> AMP + Diphosphate + Acetyl-CoA (R00235, EC 6.2.1.1). Catalysed by acetyl-CoA synthetase: acs (T19A14A_1855).
  2-Aminomuconate semialdehyde <=> 2-Aminomuconate. 2-Aminomuconate semialdehyde + NAD+ + H2O <=> 2-Aminomuconate + H+ + NADH (R03889, EC 1.2.1.32). Catalysed by aminomuconate-semialdehyde/2-hydroxymuconate-6-semialdehyde dehydrogenase: dmpC.
  2-Oxo-3-hydroxy-4-phosphobutanoate <=> O-Phospho-4-hydroxy-L-threonine. O-Phospho-4-hydroxy-L-threonine + 2-Oxoglutarate <=> 2-Oxo-3-hydroxy-4-phosphobutanoate + L-Glutamate (R05085, EC 2.6.1.52). Catalysed by phosphoserine aminotransferase: serC (T19A14A_2217).
  Pyridoxine phosphate <=> Pyridoxal phosphate. Pyridoxine phosphate + Oxygen <=> Hydrogen peroxide + Pyridoxal phosphate (R00278, EC 1.4.3.5). Catalysed by pyridoxamine 5'-phosphate oxidase: pdxH (T19A14A_2869).
  IMP <=> Inosine. IMP + H2O <=> Inosine + Orthophosphate (R01126, EC 3.1.3.5). Catalysed by 5'/3'-nucleotidase: surE.
  AMP <=> Adenosine. AMP + H2O <=> Adenosine + Orthophosphate (R00183, EC 3.1.3.5). Catalysed by 5'/3'-nucleotidase: surE.
  Inosine <=> Hypoxanthine. Inosine + Orthophosphate <=> Hypoxanthine + alpha-D-Ribose 1-phosphate (R01863, EC 2.4.2.1). Catalysed by purine-nucleoside phosphorylase: deoD.
  2-trans,6-trans-Farnesal <=> Farnesoic acid. 2-trans,6-trans-Farnesal + NAD+ + H2O <=> Farnesoic acid + NADH + H+ (R08146, EC 1.2.1.3). Catalysed by aldehyde dehydrogenase (NAD+): aldH (T19A14A_3319).
  dUTP <=> dUMP. dUTP + H2O <=> dUMP + Diphosphate (R02100, EC 3.6.1.23). Catalysed by dUTP diphosphatase: dut (T19A14A_0105).
  dTDP <=> dTTP. ATP + dTDP <=> ADP + dTTP (R02093, EC 2.7.4.6). Catalysed by nucleoside-diphosphate kinase: ndk.
  D-Fructose 6-phosphate <=> D-Glucosamine 6-phosphate. L-Glutamine + D-Fructose 6-phosphate <=> L-Glutamate + D-Glucosamine 6-phosphate (R00768, EC 2.6.1.16). Catalysed by glutamine---fructose-6-phosphate transaminase (isomerizing): glmS (T19A14A_0284).
  UDP-N-acetyl-alpha-D-glucosamine <=> UDP-N-acetyl-3-(1-carboxyvinyl)-D-glucosamine. Phosphoenolpyruvate + UDP-N-acetyl-alpha-D-glucosamine <=> UDP-N-acetyl-3-(1-carboxyvinyl)-D-glucosamine + Orthophosphate (R00660, EC 2.5.1.7). Catalysed by UDP-N-acetylglucosamine 1-carboxyvinyltransferase: murA (T19A14A_2282).
  Ammonia <=> L-Glutamine. ATP + L-Glutamate + Ammonia <=> ADP + Orthophosphate + L-Glutamine (R00253, EC 6.3.1.2). Catalysed by glutamine synthetase: glnII (T19A14A_0946), glnA (T19A14A_0947).
  Indoleglycerol phosphate <=> L-Tryptophan. L-Serine + Indoleglycerol phosphate <=> L-Tryptophan + D-Glyceraldehyde 3-phosphate + H2O (R02722, EC 4.2.1.20). Catalysed by tryptophan synthase alpha chain: trpA.
  (2R)-3-Sulfolactate <=> 3-Sulfopyruvate. (2R)-3-Sulfolactate + NAD+ <=> 3-Sulfopyruvate + NADH + H+ (R07136, EC 1.1.1.37). Catalysed by malate dehydrogenase: mdh.
  N-Acetylornithine <=> L-Ornithine. N-Acetylornithine + H2O <=> Acetate + L-Ornithine (R00669, EC 3.5.1.16). Catalysed by acetylornithine deacetylase: T19A14A_2275.
  L-Tyrosine <=> 3-(4-Hydroxyphenyl)pyruvate. L-Tyrosine + 2-Oxoglutarate <=> 3-(4-Hydroxyphenyl)pyruvate + L-Glutamate (R00734, EC 2.6.1.1, 2.6.1.9). Catalysed by aspartate aminotransferase: T19A14A_0390; histidinol-phosphate aminotransferase: hisC.
  Homogentisate <=> 4-Maleylacetoacetate. Homogentisate + Oxygen <=> 4-Maleylacetoacetate (R02519, EC 1.13.11.5). Catalysed by homogentisate 1,2-dioxygenase: T19A14A_3609.
  Pantothenate <=> D-4'-Phosphopantothenate. ATP + Pantothenate <=> ADP + D-4'-Phosphopantothenate (R03018, EC 2.7.1.33). Catalysed by type III pantothenate kinase: coaX (T19A14A_3164).
  GTP <=> (8S)-3',8-Cyclo-7,8-dihydroguanosine 5'-triphosphate. GTP + S-Adenosyl-L-methionine + Reduced acceptor <=> (8S)-3',8-Cyclo-7,8-dihydroguanosine 5'-triphosphate + 5'-Deoxyadenosine + L-Methionine + Acceptor (R09394, EC 4.1.99.22). Catalysed by GTP 3',8-cyclase: moaA (T19A14A_3679).
  (8S)-3',8-Cyclo-7,8-dihydroguanosine 5'-triphosphate <=> Precursor Z. (8S)-3',8-Cyclo-7,8-dihydroguanosine 5'-triphosphate + H2O <=> Precursor Z + Diphosphate (R11372, EC 4.6.1.17). Catalysed by cyclic pyranopterin monophosphate synthase: moaC (T19A14A_0002).
  3-Aminopropanal <=> beta-Alanine. 3-Aminopropanal + NAD+ + H2O <=> beta-Alanine + NADH + H+ (R00904, EC 1.2.1.3). Catalysed by aldehyde dehydrogenase (NAD+): aldH.
  8-Amino-7-(carboxyamino)nonanoate <=> Dethiobiotin. 8-Amino-7-(carboxyamino)nonanoate + ATP <=> Dethiobiotin + ADP + Orthophosphate (R12934, EC 6.3.3.3). Catalysed by dethiobiotin synthetase: bioD.
  dTDP-glucose <=> dTDP-4-oxo-6-deoxy-D-glucose. dTDP-glucose <=> dTDP-4-oxo-6-deoxy-D-glucose + H2O (R06513, EC 4.2.1.46). Catalysed by dTDP-glucose 4,6-dehydratase: rfbB (T19A14A_3243).
  N4-Acetylaminobutanal <=> 4-Acetamidobutanoate. N4-Acetylaminobutanal + NAD+ + H2O <=> 4-Acetamidobutanoate + NADH + H+ (R05050, EC 1.2.1.3). Catalysed by aldehyde dehydrogenase (NAD+): aldH.
  (S)-1-Pyrroline-5-carboxylate <=> L-Proline. L-Proline + NADP+ <=> (S)-1-Pyrroline-5-carboxylate + NADPH + H+ (R01251, EC 1.5.1.2). Catalysed by pyrroline-5-carboxylate reductase: proC (T19A14A_2189).
  Sulfate <=> Adenylyl sulfate. ATP + Sulfate <=> Diphosphate + Adenylyl sulfate (R00529, EC 2.7.7.4). Catalysed by sulfate adenylyltransferase subunit 1: cysN (T19A14A_0925); sulfate adenylyltransferase subunit 2: cysD (T19A14A_0926).
  1-Acyl-sn-glycerol 3-phosphate <=> Phosphatidate. Phosphatidate + CoA <=> 1-Acyl-sn-glycerol 3-phosphate + Acyl-CoA (R02241, EC 2.3.1.51). Catalysed by 1-acyl-sn-glycerol-3-phosphate acyltransferase: T19A14A_3587.
  2,5-Dioxopentanoate <=> 2-Oxoglutarate. 2,5-Dioxopentanoate + NADP+ + H2O <=> 2-Oxoglutarate + NADPH + H+ (R00264, EC 1.2.1.3). Catalysed by aldehyde dehydrogenase (NAD+): aldH.
  (S)-1-Pyrroline-5-carboxylate <=> L-Proline. L-Proline + NAD+ <=> (S)-1-Pyrroline-5-carboxylate + NADH + H+ (R01248, EC 1.5.1.2). Catalysed by pyrroline-5-carboxylate reductase: proC.
  3-Phosphonooxypyruvate <=> O-Phospho-L-serine. O-Phospho-L-serine + 2-Oxoglutarate <=> 3-Phosphonooxypyruvate + L-Glutamate (R04173, EC 2.6.1.52). Catalysed by phosphoserine aminotransferase: serC.
  Phenylpyruvate <=> L-Phenylalanine. L-Phenylalanine + 2-Oxoglutarate <=> Phenylpyruvate + L-Glutamate (R00694, EC 2.6.1.1, 2.6.1.9). Catalysed by aspartate aminotransferase: T19A14A_0390; histidinol-phosphate aminotransferase: hisC.
  alpha-D-Glucose 6-phosphate <=> D-Glucose 1-phosphate. D-Glucose 1-phosphate <=> alpha-D-Glucose 6-phosphate (R00959, EC 5.4.2.2). Catalysed by phosphoglucomutase: pgcA (T19A14A_2145).
  L-Ornithine <=> D-Ornithine (R00672, EC 5.1.1.10). Catalysed by amino-acid racemase: ygeA.
  UDP-glucuronate <=> UDP-D-xylose. UDP-glucuronate <=> UDP-D-xylose + CO2 (R01384, EC 4.1.1.35). Catalysed by UDP-glucuronate decarboxylase: T19A14A_2596.
  gamma-L-Glutamyl-L-cysteine <=> Glutathione. ATP + gamma-L-Glutamyl-L-cysteine + Glycine <=> ADP + Orthophosphate + Glutathione (R00497, EC 6.3.2.3). Catalysed by glutathione synthase: gshB (T19A14A_1706).
  D-Glucose 1-phosphate <=> D-Glucose 6-phosphate (R08639, EC 5.4.2.2). Catalysed by phosphoglucomutase: pgcA.
  UDP-N-acetyl-alpha-D-glucosamine <=> UDP-N-acetyl-D-mannosamine (R00420, EC 5.1.3.14). Catalysed by UDP-N-acetylglucosamine 2-epimerase (non-hydrolysing): wecB (T19A14A_3232).
  Hexadecanoic acid <=> Palmitoyl-CoA. ATP + Hexadecanoic acid + CoA <=> AMP + Palmitoyl-CoA + Diphosphate (R01280, EC 6.2.1.3). Catalysed by long-chain-fatty-acid---CoA ligase: T19A14A_1628.
  2-Oxoadipate <=> Glutaryl-CoA. 2-Oxoadipate + CoA + NAD+ <=> Glutaryl-CoA + CO2 + NADH + H+ (R01933, EC 1.2.1.-). Catalysed by dihydrolipoyl dehydrogenase: lpdA, odhL; 2-oxoglutarate dehydrogenase E2 component (dihydrolipoamide succinyltransferase): sucB, bfmBB.
  Cadaverine <=> N-Hydroxycadaverine. Cadaverine + FADH2 + Oxygen <=> N-Hydroxycadaverine + FAD + H2O (R13598, EC 1.14.13.-). Catalysed by putrescine/cadaverine/1,3-diaminopropane N-hydroxylase: alcA (T19A14A_3625).
  Malonyl-[acyl-carrier protein] + Hexadecanoyl-[acp] <=> 3-Oxostearoyl-[acp]. Hexadecanoyl-[acp] + Malonyl-[acyl-carrier protein] <=> 3-Oxostearoyl-[acp] + Acyl-carrier protein + CO2 (R07762, EC 2.3.1.179). Catalysed by 3-oxoacyl-[acyl-carrier-protein] synthase II: fabF.
  Acetoacetyl-CoA <=> Acetoacetate. Succinyl-CoA + Acetoacetate <=> Succinate + Acetoacetyl-CoA (R00410, EC 2.8.3.5). Catalysed by 3-oxoacid CoA-transferase subunit A: atoD (T19A14A_0245); 3-oxoacid CoA-transferase subunit B: atoA (T19A14A_0244).
  Propanoyl-CoA <=> 2-Methylacetoacetyl-CoA. Propanoyl-CoA + Acetyl-CoA <=> CoA + 2-Methylacetoacetyl-CoA (R00927, EC 2.3.1.16). Catalysed by acetyl-CoA acyltransferase: fadA.
  L-Glutamate <=> L-Glutamine. L-Glutamine + H2O <=> L-Glutamate + Ammonia (R00256, EC 3.5.1.2, 6.3.5.5). Catalysed by glutaminase: glsA (T19A14A_0267); carbamoyl-phosphate synthase large subunit: carB; carbamoyl-phosphate synthase small subunit: carA.
  2-Oxoglutaramate <=> 2-Oxoglutarate. 2-Oxoglutaramate + H2O <=> 2-Oxoglutarate + Ammonia (R00269, EC 3.5.1.3). Catalysed by omega-amidase: yafV (T19A14A_3599).
  L-Glutamate <=> D-Glutamate (R00260, EC 5.1.1.3). Catalysed by glutamate racemase: murI (T19A14A_0777).
  2-Oxoglutarate <=> L-Glutamate. 2 L-Glutamate + NADP+ <=> L-Glutamine + 2-Oxoglutarate + NADPH + H+ (R00114, EC 1.4.1.13). Catalysed by glutamate synthase (NADPH) small chain: gltD.
  (4R)-4-Hydroxy-2-oxoglutarate <=> L-erythro-4-Hydroxyglutamate. L-erythro-4-Hydroxyglutamate + 2-Oxoglutarate <=> (4R)-4-Hydroxy-2-oxoglutarate + L-Glutamate (R05052, EC 2.6.1.1). Catalysed by aspartate aminotransferase: T19A14A_0390.
  Glycine <=> L-Threonine. L-Threonine <=> Glycine + Acetaldehyde (R00751, EC 4.1.2.48). Catalysed by threonine aldolase: ltaA (T19A14A_2592).
  Acetate <=> Acetyl adenylate. ATP + Acetate <=> Diphosphate + Acetyl adenylate (R00316, EC 6.2.1.1). Catalysed by acetyl-CoA synthetase: acs.
  Acetyl adenylate <=> Acetyl-CoA. Acetyl adenylate + CoA <=> AMP + Acetyl-CoA (R00236, EC 6.2.1.1). Catalysed by acetyl-CoA synthetase: acs.
  Acetaldehyde <=> Acetate. Acetaldehyde + NAD+ + H2O <=> Acetate + NADH + H+ (R00710, EC 1.2.1.3). Catalysed by aldehyde dehydrogenase (NAD+): aldH.
  alpha-D-Ribose 1,2-cyclic phosphate 5-phosphate <=> D-Ribose 1,5-bisphosphate. alpha-D-Ribose 1,2-cyclic phosphate 5-phosphate + H2O <=> D-Ribose 1,5-bisphosphate (R10205, EC 3.1.4.55). Catalysed by phosphoribosyl 1,2-cyclic phosphate phosphodiesterase: T19A14A_2495.
  Pyruvate <=> Acetyl-CoA. Pyruvate + CoA + NAD+ <=> Acetyl-CoA + CO2 + NADH + H+ (R00209, EC 1.2.1.104). Catalysed by pyruvate dehydrogenase E1 component subunit alpha: pdhA (T19A14A_1393); dihydrolipoyl dehydrogenase: lpdA, odhL; pyruvate dehydrogenase E2 component (dihydrolipoyllysine-residue acetyltransferase): pdhC (T19A14A_1392).
  Pyruvate <=> L-Cysteine. L-Cysteine + H2O <=> Hydrogen sulfide + Pyruvate + Ammonia (R00782, EC 4.4.1.13). Catalysed by cysteine-S-conjugate beta-lyase: T19A14A_1355.
  L-Cystine <=> Thiocysteine. L-Cystine + H2O <=> Pyruvate + Ammonia + Thiocysteine (R02408, EC 4.4.1.13). Catalysed by cysteine-S-conjugate beta-lyase: T19A14A_1355.
  L-Cysteate <=> 3-Sulfopyruvate. L-Cysteate + 2-Oxoglutarate <=> 3-Sulfopyruvate + L-Glutamate (R02433, EC 2.6.1.1). Catalysed by aspartate aminotransferase: T19A14A_0390.
  D-Alanine <=> D-Alanyl-D-alanine. ATP + 2 D-Alanine <=> ADP + Orthophosphate + D-Alanyl-D-alanine (R01150, EC 6.3.2.4). Catalysed by D-alanine-D-alanine ligase: ddl (T19A14A_2549).
  L-Cysteine <=> D-Cysteine (R00903, EC 5.1.1.10). Catalysed by amino-acid racemase: ygeA.
  3-Sulfinylpyruvate <=> 3-Sulfino-L-alanine. 3-Sulfino-L-alanine + 2-Oxoglutarate <=> 3-Sulfinylpyruvate + L-Glutamate (R02619, EC 2.6.1.1). Catalysed by aspartate aminotransferase: T19A14A_0390.
  L-Cysteine + [Enzyme]-cysteine <=> [Enzyme]-S-sulfanylcysteine. [Enzyme]-cysteine + L-Cysteine <=> [Enzyme]-S-sulfanylcysteine + L-Alanine (R07460, EC 2.8.1.7). Catalysed by cysteine desulfurase: iscS (T19A14A_2645).
  Mercaptopyruvate <=> L-Cysteine. L-Cysteine + 2-Oxoglutarate <=> Mercaptopyruvate + Glutamate (R00896, EC 2.6.1.1). Catalysed by aspartate aminotransferase: T19A14A_0390.
  Phosphoenolpyruvate <=> Pyruvate. Nucleoside triphosphate + Pyruvate <=> NDP + Phosphoenolpyruvate (R02320, EC 2.7.1.40). Catalysed by pyruvate kinase: pyk.
  2-Oxoglutarate <=> Succinyl-CoA. 2-Oxoglutarate + CoA + NAD+ <=> Succinyl-CoA + CO2 + NADH + H+ (R08549, EC 1.2.1.105). Catalysed by 2-oxoglutarate dehydrogenase E1 component: sucA; dihydrolipoyl dehydrogenase: lpdA, odhL; 2-oxoglutarate dehydrogenase E2 component (dihydrolipoamide succinyltransferase): sucB, bfmBB.
  D-Glutamate <=> D-Glutamine. D-Glutamine + H2O <=> D-Glutamate + Ammonia (R01579, EC 3.5.1.2). Catalysed by glutaminase: glsA.
  L-Glutamine <=> D-Glutamine (R00579, EC 5.1.1.10). Catalysed by amino-acid racemase: ygeA.
  2-Methylprop-2-enoyl-CoA <=> (S)-3-Hydroxyisobutyryl-CoA. 2-Methylprop-2-enoyl-CoA + H2O <=> (S)-3-Hydroxyisobutyryl-CoA (R04224, EC 4.2.1.17). Catalysed by enoyl-CoA hydratase: echA.
  (S)-Methylmalonate semialdehyde <=> Methylmalonate. (S)-Methylmalonate semialdehyde + NAD+ + H2O <=> Methylmalonate + NADH + H+ (R03869, EC 1.2.1.3). Catalysed by aldehyde dehydrogenase (NAD+): aldH.
  L-Phenylalanine <=> 2-Phenylacetamide. L-Phenylalanine + Oxygen <=> 2-Phenylacetamide + CO2 (R00698, EC 1.11.1.21). Catalysed by catalase-peroxidase: katG (T19A14A_2986).
  4-Coumaryl alcohol <=> p-Hydroxyphenyl lignin (R04007, EC 1.11.1.21). Catalysed by catalase-peroxidase: katG.
  Coniferyl alcohol <=> Guaiacyl lignin (R02596, EC 1.11.1.21). Catalysed by catalase-peroxidase: katG.
  Sinapyl alcohol <=> Syringyl lignin (R03919, EC 1.11.1.21). Catalysed by catalase-peroxidase: katG.
  Itaconate <=> Itaconyl-CoA. ATP + Itaconate + CoA <=> ADP + Orthophosphate + Itaconyl-CoA (R02404, EC 6.2.1.5). Catalysed by succinyl-CoA synthetase alpha subunit: sucD; succinyl-CoA synthetase beta subunit: sucC.
  2-Aminomuconate <=> gamma-Oxalocrotonate. 2-Aminomuconate + H2O <=> gamma-Oxalocrotonate + Ammonia (R03887, EC 3.5.99.5). Catalysed by 2-aminomuconate deaminase: amnD (T19A14A_2741).
  GDP <=> GTP. GTP + Pyruvate <=> GDP + Phosphoenolpyruvate (R00430, EC 2.7.1.40). Catalysed by pyruvate kinase: pyk.
  Xanthosine 5'-phosphate <=> Xanthosine. Xanthosine 5'-phosphate + H2O <=> Xanthosine + Orthophosphate (R02719, EC 3.1.3.5). Catalysed by 5'/3'-nucleotidase: surE.
  Xanthosine <=> Xanthine. Xanthosine + Orthophosphate <=> Xanthine + alpha-D-Ribose 1-phosphate (R02297, EC 2.4.2.1). Catalysed by purine-nucleoside phosphorylase: deoD.
  Deoxyguanosine <=> dGMP. dGMP + H2O <=> Deoxyguanosine + Orthophosphate (R01968, EC 3.1.3.5). Catalysed by 5'/3'-nucleotidase: surE.
  Deoxyguanosine <=> Guanine. Deoxyguanosine + Orthophosphate <=> Guanine + 2-Deoxy-D-ribose 1-phosphate (R01969, EC 2.4.2.1). Catalysed by purine-nucleoside phosphorylase: deoD.
  Dihydrofolate <=> Folate. Dihydrofolate + NAD+ <=> Folate + NADH + H+ (R02235, EC 1.5.1.3). Catalysed by dihydrofolate reductase: dfrA.
  Folate <=> Tetrahydrofolate. Tetrahydrofolate + 2 NAD+ <=> Folate + 2 NADH + 2 H+ (R00937, EC 1.5.1.3). Catalysed by dihydrofolate reductase: dfrA.
  Tetrahydrofolate <=> 10-Formyltetrahydrofolate. L-Methionyl-tRNA + 10-Formyltetrahydrofolate <=> Tetrahydrofolate + N-Formylmethionyl-tRNA (R03940, EC 2.1.2.9). Catalysed by methionyl-tRNA formyltransferase: fmt (T19A14A_1398).
  Tetrahydrofolate <=> 5,10-Methenyltetrahydrofolate. 5'-Phosphoribosylglycinamide + 5,10-Methenyltetrahydrofolate + H2O <=> 5'-Phosphoribosyl-N-formylglycinamide + Tetrahydrofolate (R04326, EC 2.1.2.2). Catalysed by phosphoribosylglycinamide formyltransferase 1: purN.
  Folate <=> Tetrahydrofolate. Tetrahydrofolate + 2 NADP+ <=> Folate + 2 NADPH + 2 H+ (R00940, EC 1.5.1.3). Catalysed by dihydrofolate reductase: dfrA.
  Dihydrofolate <=> Folate. Dihydrofolate + NADP+ <=> Folate + NADPH + H+ (R02236, EC 1.5.1.3). Catalysed by dihydrofolate reductase: dfrA.
  L-Methionine <=> Methanethiol. O-Acetyl-L-homoserine + Methanethiol <=> L-Methionine + Acetate (R00651, EC 2.5.1.49). Catalysed by O-acetylhomoserine (thiol)-lyase: metY (T19A14A_0931).
  Adenosine <=> Adenine. Adenosine + Orthophosphate <=> Adenine + alpha-D-Ribose 1-phosphate (R01561, EC 2.4.2.1). Catalysed by purine-nucleoside phosphorylase: deoD.
  dATP <=> dADP. dATP + Pyruvate <=> dADP + Phosphoenolpyruvate (R01138, EC 2.7.1.40). Catalysed by pyruvate kinase: pyk.
  dAMP <=> Deoxyadenosine. dAMP + H2O <=> Deoxyadenosine + Orthophosphate (R02088, EC 3.1.3.5). Catalysed by 5'/3'-nucleotidase: surE.
  Deoxyadenosine <=> Adenine. Deoxyadenosine + Orthophosphate <=> Adenine + 2-Deoxy-D-ribose 1-phosphate (R02557, EC 2.4.2.1). Catalysed by purine-nucleoside phosphorylase: deoD.
  dAMP <=> Deoxyadenosine. ATP + Deoxyadenosine <=> ADP + dAMP (R02089, EC 2.7.1.76). Catalysed by deoxyadenosine/deoxycytidine kinase: dck (T19A14A_0870).
